A KEGG organism pathway
Organism: Helicobacter pylori UM299 (Prokaryotes > Bacteria > Campylobacterota > Helicobacter)
Projected from a reference pathway through KEGG orthologs, so not all of it need apply to this organism.

Reactions:
- L-Tyrosine <=> 3-(4-Hydroxyphenyl)pyruvate. L-Tyrosine + 2-Oxoglutarate <=> 3-(4-Hydroxyphenyl)pyruvate + L-Glutamate (R00734, EC 2.6.1.1). Catalysed by aspartate aminotransferase: K749_02085.
- Prephenate => 3-(4-Hydroxyphenyl)pyruvate. Prephenate + NAD+ <=> 3-(4-Hydroxyphenyl)pyruvate + CO2 + NADH + H+ (R01728, EC 1.3.1.12). Catalysed by prephenate dehydrogenase: K749_05720.

The pathway described above: Novobiocin biosynthesis - Helicobacter pylori UM299
KEGG pathway hpym00401
Class: Metabolism > Biosynthesis of other secondary metabolites
